Glucosinolate biosynthesis in Nitrosococcus watsoni (strain C-113)
Subsystem of Path2Models BMID000000141371, a genome-scale metabolic model of Nitrosococcus watsoni (strain C-113). It holds 4 reactions and 3 genes.
The model assigns no subsystems; reactions are grouped by the KEGG pathway of their KEGG reaction, so a group may be only a fragment of its pathway. Arrows are two-way because the pipeline did not curate directions.

- 4-methylthio-2-oxobutanoate + an L-amino acid ⇌ a 2-oxocarboxylate + L-methionine zwitterion in the intracellular. L-methionine:2-oxo-acid aminotransferase (EC 2.6.1.-, 2.6.1.88), encoded by MetaCyc_GHXU_1921_MONOMER.
- 3-methyl-2-oxobutanoate + L-glutamate ⇌ L-valine zwitterion + 2-oxoglutarate in the intracellular. L-Valine:2-oxoglutarate aminotransferase (EC 2.6.1.42, 2.6.1.6), encoded by Nwat_0125 or MetaCyc_GHXU_126_MONOMER.
- 2-oxoglutarate + L-isoleucine zwitterion ⇌ (S)-3-methyl-2-oxovalerate + L-glutamate in the intracellular. L-Isoleucine:2-oxoglutarate aminotransferase (EC 2.6.1.42, 2.6.1.67), encoded by Nwat_0125 or MetaCyc_GHXU_126_MONOMER.
- 4-methyl-2-oxopentanoate + L-glutamate ⇌ L-leucine zwitterion + 2-oxoglutarate in the intracellular. L-Leucine:2-oxoglutarate aminotransferase (EC 2.6.1.42, 2.6.1.6, 2.6.1.67), encoded by Nwat_0125 or MetaCyc_GHXU_126_MONOMER.

Genes: Nwat_0125, MetaCyc_GHXU_126_MONOMER, MetaCyc_GHXU_1921_MONOMER